Pathway: Two-component system - Legionella pneumophila subsp. pneumophila Philadelphia 1 (serogroup 1)
KEGG pathway lpn02020
Organism: Legionella pneumophila subsp. pneumophila Philadelphia 1 (serogroup 1) (Prokaryotes > Bacteria > other Gammaproteobacteria > Legionella)
Derived from the reference map by orthology, which does not show that the pathway is active here.
Class: Environmental Information Processing > Signal transduction

[Interactions and regulation (reference wiring, genes placed by orthology)]
  Key: -> activation, -| inhibition, => induced expression, =| repressed expression, --- binding, -+- dissociation, ..> indirect effect, -/- lost interaction, ... state change.
  D-Glucose 6-phosphate is linked to uhpC (relation type not given)
  cpxA -> cpxR (phosphorylation)
  cpxR => htrA
  csrA-2 group (csrA-2, lvrC, csrA, lpg1593 [csrA]) => lpg1912 [barA]
  lpg1912 [barA] -> gacA (phosphorylation)
  Copper is linked to lpg0714 [cusS] (relation type not given)
  lpg0714 [cusS] -> lpg0715 [cusR] (phosphorylation)
  lpg0715 [cusR] => lpg1095 [cusB]/lpg1019 [cusB]; lpg1096 [cusA]/lpg1020 [cusA]
  L-Noradrenaline/L-Adrenaline -> lpg1291 [qseC]
  lpg1291 [qseC] -> lpg1292 [qseB] (phosphorylation)
  lpg1292 [qseB] => fliC; fliA; motA
  pilS -> the complex of pilR + lpg0477 [rpoN] (phosphorylation)
  the complex of pilR + lpg0477 [rpoN] => pilE
  L-Noradrenaline/L-Adrenaline is linked to lpg1291 [qseC] (relation type not given)
  fleQ => flrB
  flrB -> fleR (phosphorylation)
  lpg0477 [rpoN] => flrB
  lpg0907 [flgM] -| fliA

[Genes]
  cpxA (lpg1437): sensor histidine kinase CpxA [K07640; EC 2.7.13.3]
  cpxR (lpg1438): transcriptional regulatory protein CpxR [K07662]
  htrA (lpg1331): protease DO [K04771; EC 3.4.21.107]
  lpg0714: sensor histidine kinase [K07644; EC 2.7.13.3]
  lpg0715: two component response regulator [K07665]
  lpg1095: chemiosmotic efflux system B protein B [K07798]
  lpg1019: chemiosmotic efflux system B protein B [K07798]
  lpg1096: chemiosmotic efflux system B protein A [K07787]
  lpg1020: chemiosmotic efflux system B protein A [K07787]
  lpg1291: two component sensor kinase [K07645; EC 2.7.13.3]
  lpg1292: DNA-binding response regulator [K07666]
  fliC (lpg1340): flagellin [K02406]
  fliA (lpg1782): flagellar biosynthesis sigma factor FliA [K02405]
  motA (lpg2318): chemotaxis (motility protein A) transmembrane [K02556]
  motA (lpg1781): flagellar motor protein MotA [K02556]
  lpg0411: cytochrome c oxidase assembly protein [K02259; EC 1.17.99.9]
  dnaA (lpg0001): chromosomal replication initiator protein DnaA [K02313]
  lpg2449: D-alanyl-D-alanine dipeptidase [K08641; EC 3.4.13.22]
  pcgL (lpg2585): D-alanyl-D-alanine dipeptidase [K08641; EC 3.4.13.22]
  mdcB (lpg2430): 2(5'-triphosphoribosyl)-3'-dephosphocoenzyme A synthase CitG, modifier of citrate lyase [K05966; EC 2.4.2.52]
  sfcA (lpg1280): malate oxidoreductase [K00027; EC 1.1.1.38]
  maeA (lpg2971): malate dehydrogenase (NAD-linked), malic enzyme [K00027; EC 1.1.1.38]
  uhpC (lpg2553): hexosephosphate transport [K07783]
  lpg1912: sensory box histidine kinase/response regulator [K07678; EC 2.7.13.3]
  gacA (lpg2646): response regulator GacA [K07689]
  csrA-2 (lpg1003): carbon storage regulator [K03563]
  lpg1593: carbon storage regulator CsrA [K03563]
  csrA-2 (lpg0781): global regulator (carbon storage regulator) [K03563]
  lvrC (lpg1257): LvrC [K03563]
  csrA (lpg2094): carbon storage regulator RsmA [K03563]
  ampC (lpg2412): AMPC cephalosporinase [K01467; EC 3.5.2.6]
  glnD (lpg1720): protein-PII uridylyltransferase [K00990; EC 2.7.7.59]
  glnA (lpg1364): glutamine synthetase, type I [K01915; EC 6.3.1.2]
  lpg2252: glutamine synthetase [K01915; EC 6.3.1.2]
  atoB (lpg1825): acyl CoA C-acetyltransferase [K00626; EC 2.3.1.9]
  lpg1597: thiolase [K00626; EC 2.3.1.9]
  dctA (lpg2245): C4-dicarboxylate transport protein [K11103]
  pilS (lpg1173): sensor protein PilS [K02668; EC 2.7.13.3]
  pilR (lpg1174): two component response regulator PilR [K02667]
  lpg0477: RNA polymerase signma-54 factor RpoN [K03092]
  pilE (lpg1915): Tfp pilus assembly protein, major type IV pilin class A [K02650]
  fleQ (lpg0853): transcriptional regulator FleQ [K10941]
  flrB (lpg1763): sensor kinase HydH [K10942; EC 2.7.13.3]
  fleR (lpg1762): sigma 54-dependent response regulator [K10943]
  lpg2125: hypothetical protein [K10914]
  lpg0241: glutaminase [K01425; EC 3.5.1.2]
  petA (lpg2705): ubiquinol-cytochrome c reductase, iron-sulfur subunit [K00411; EC 7.1.1.8]
  petB (lpg2704): ubiquinol-cytochrome c reductase, cytochrome b [K00412]
  lpg2703: ubiquinol-cytochrome c reductase, cytochrome c1 [K00413]
  cydA (lpg0199): cytochrome D ubiquinol oxidase subunit I [K00425; EC 7.1.1.7]
  cydA-2 (lpg1202): cytochrome D ubiquinol oxidase, subunit I [K00425; EC 7.1.1.7]
  cydB (lpg1203): cytochrome D ubiquinol oxidase, subunit II [K00426; EC 7.1.1.7]
  qxtB (lpg0200): cytochrome D ubiquinol oxidase subunit II, cyanide insensitive [K00426; EC 7.1.1.7]
  lpg0699: outer membrane protein TolC [K12340]
  lpg2925: outer membrane efflux protein [K12340]
  lpg0907: negative regulator of flagellin synthesis [K02398]
